One subsystem of AGORA2 Acinetobacter baumannii Ab11111, a genome-scale metabolic model of Acinetobacter baumannii Ab11111, version 2.01: 34 reactions and 19 genes.

1. Ethanolamine ammonia-lyase, EC 4.3.1.7
   Ethanolamine => Acetaldehyde + Ammonium  (cytosol)
   Genes: W9G_RS11820 or W9G_RS11815

2. glucosamine-1-phosphate N-acetyltransferase, EC 2.3.1.157
   Acetyl-CoA + D-Glucosamine 1-phosphate => N-Acetyl-D-glucosamine 1-phosphate + CoA + H+  (cytosol)
   Genes: 1168588.3.131_5_4.peg

3. glutamine synthetase (uaaAgld), EC 6.3.1.2
   ATP + Ammonium + Undecaprenyl-diphospho-N-acetylmuramoyl-(N-acetylglucosamine)-L-alanyl-D-glutamyl-L-lysyl-D-alanyl-D-alanine => ADP + H+ + phosphate + Undecaprenyl-diphospho-N-acetylmuramoyl-(N-acetylglucosamine)-L-alanyl-D-glutaminyl-L-lysyl-D-alanyl-D-alanine  (cytosol)
   Genes: W9G_RS10565

4. 3-hydroxybutyryl-CoA dehydrogenase, EC 1.1.1.157
   3-hydroxyadipyl-CoA + NAD+ => 2 H+ + NADH + 3-Oxoadipyl-CoA  (cytosol)

5. Hexadecanoyl(palmitoyl)-glycerol-3-phosphate O-acyltransferase
   Glycerol 3-phosphate + fa6coa,Iso-C16:0 CoA Isohexadecanoyl-CoA <=> 1-hexadecanoyl-sn-glycerol 3-phosphate + CoA  (cytosol)
   Genes: W9G_RS06635

6. phosphoglucosamine mutase, EC 5.4.2.10
   D-Glucosamine 1-phosphate <=> D-Glucosamine 6-phosphate  (cytosol)
   Genes: 1168588.3.207_3.peg

7. Polyglycerol-phosphate alpha-glucosyltransferase
   Prenol-45n teichoic acid + 45 UDPglucose <=> 45 H+ + Prenol-45n teichoic acid-glucose substituted + 45 UDP  (cytosol)
   Genes: W9G_RS07405 or W9G_RS09005

8. Stearoyl-glycerol-3-phosphate O-acyltransferase
   Glycerol 3-phosphate + Stearoyl-CoA (n-C18:0CoA) => 1-octadecanoyl-sn-glycerol 3-phosphate + CoA  (cytosol)
   Genes: W9G_RS06635

9. Tetradecanoyl-CoA(myristoyl)-glycerol-3-phosphate O-acyltransferase
   Glycerol 3-phosphate + Tetradecanoyl-CoA (n-C14:0CoA) <=> 1-tetradecanoyl-sn-glycerol 3-phosphate + CoA  (cytosol)
   Genes: W9G_RS06635

10. DTDP-4-Dehydrorhamnose 3, 5-Epimerase, EC 5.1.3.13
   dTDP-4-dehydro-6-deoxy-alpha-D-glucose(2-) => dTDP-4-dehydro-6-deoxy-L-mannose(2-)  (cytosol)

11. Myristoyl-lipoteichoic acid synthesis n=24 linked glucose substituted
   Myristoyllipoteichoic acid (n=24), linked, unsubstituted + 24 UDPglucose <=> 24 H+ + Myristoyllipoteichoic acid (n=24), linked, glucose substituted + 24 UDP  (cytosol)
   Genes: W9G_RS09005 or W9G_RS07405

12. Palmitoyl-lipoteichoic acid synthesis n=24 linked glucose substituted
   Palmitoyllipoteichoic acid (n=24), linked, unsubstituted + 24 UDPglucose <=> 24 H+ + Palmitoyllipoteichoic acid (n=24), linked, glucose substituted + 24 UDP  (cytosol)
   Genes: W9G_RS09005 or W9G_RS07405

13. Stearoyl-lipoteichoic acsd synthesis n=24 linked glucose substituted
   Stearoyllipoteichoic acid (n=24), linked, unsubstituted + 24 UDPglucose <=> 24 H+ + Stearoyllipoteichoic acid (n=24), linked, glucose substituted + 24 UDP  (cytosol)
   Genes: W9G_RS07405 or W9G_RS09005

14. Anteisopentadecanoyl-lipoteichoic acid synthesis n=24 linked glucose substituted
   Anteisopentadecanoyllipoteichoic acid (n=24), linked, unsubstituted + 24 UDPglucose <=> Anteisopentadecanoyllipoteichoic acid (n=24), linked, glucose substituted + 24 H+ + 24 UDP  (cytosol)
   Genes: W9G_RS09005 or W9G_RS07405

15. Anteisoheptadecanoyl-lipoteichoic acid synthesis n=24 linked glucose substituted
   Anteisoheptadecanoyllipoteichoic acid (n=24), linked, unsubstituted + 24 UDPglucose <=> Anteisoheptadecanoyllipoteichoic acid (n=24), linked, glucose substituted + 24 H+ + 24 UDP  (cytosol)
   Genes: W9G_RS09005 or W9G_RS07405

16. Isotetradecanoyl-lipoteichoic acid synthesis n=24 linked glucose substituted
   Isotetradecanoyllipoteichoic acid (n=24), linked, unsubstituted + 24 UDPglucose <=> 24 H+ + Isotetradecanoyllipoteichoic acid (n=24), linked, glucose substituted + 24 UDP  (cytosol)
   Genes: W9G_RS09005 or W9G_RS07405

17. Isopentadecanoyl-lipoteichoic acid synthesis n=24 linked glucose substituted
   Isopentadecanoyllipoteichoic acid (n=24), linked, unsubstituted + 24 UDPglucose <=> 24 H+ + Isopentadecanoyllipoteichoic acid (n=24), linked, glucose substituted + 24 UDP  (cytosol)
   Genes: W9G_RS09005 or W9G_RS07405

18. Isohexadecanoyl-lipoteichoic acid synthesis n=24 linked glucose substituted
   Isohexadecanoyllipoteichoic acid (n=24), linked, unsubstituted + 24 UDPglucose <=> 24 H+ + Isohexadecanoyllipoteichoic acid (n=24), linked, glucose substituted + 24 UDP  (cytosol)
   Genes: W9G_RS07405 or W9G_RS09005

19. Isoheptadecanoyl-lipoteichoic acid synthesis n=24 linked glucose substituted
   Isoheptadecanoyllipoteichoic acid (n=24), linked, unsubstituted + 24 UDPglucose <=> 24 H+ + Isoheptadecanoyllipoteichoic acid (n=24), linked, glucose substituted + 24 UDP  (cytosol)
   Genes: W9G_RS09005 or W9G_RS07405

20. UDP-N-acetylenolpyruvoylglucosamine reductase, EC 1.1.1.158
   H+ + NADPH + UDP-N-acetyl-3-O-(1-carboxyvinyl)-D-glucosamine => NADP+ + UDP-N-acetylmuramate  (cytosol)
   Genes: W9G_RS12105

21. UDP-N-acetylmuramoyl-L-alanine synthetase, EC 6.3.2.8
   L-alanine + ATP + UDP-N-acetylmuramate => ADP + H+ + phosphate + UDP-N-acetylmuramoyl-L-alanine  (cytosol)
   Genes: W9G_RS05365

22. UDP-N-acetylmuramoyl-L-alanyl-D-glutamate synthetase, EC 6.3.2.9
   ATP + D-Glutamate + UDP-N-acetylmuramoyl-L-alanine => ADP + H+ + phosphate + UDP-N-acetylmuramoyl-L-alanyl-D-glutamate  (cytosol)
   Genes: W9G_RS22350

23. UDP-N-acetylmuramoyl-L-alanyl-D-glutamyl-meso-2,6-diaminopimelate synthetase, EC 6.3.2.13
   meso-2,6-Diaminoheptanedioate + ATP + UDP-N-acetylmuramoyl-L-alanyl-D-glutamate => ADP + H+ + phosphate + UDP-N-acetylmuramoyl-L-alanyl-D-gamma-glutamyl-meso-2,6-diaminopimelate  (cytosol)
   Genes: W9G_RS06080

24. UDP-N-acetylmuramoyl-L-alanyl-D-glutamyl-meso-2,6-diaminopimeloyl-D-alanyl-D-alanine synthetase, EC 6.3.2.15
   D-Alanyl-D-alanine + ATP + UDP-N-acetylmuramoyl-L-alanyl-D-gamma-glutamyl-meso-2,6-diaminopimelate => ADP + H+ + phosphate + UDP-N-acetylmuramoyl-L-alanyl-D-glutamyl-meso-2,6-diaminopimeloyl-D-alanyl-D-alanine  (cytosol)

25. phospho-N-acetylmuramoyl-pentapeptide-transferase (meso-2,6-diaminopimelate), EC 2.7.8.13
   Undecaprenyl phosphate + UDP-N-acetylmuramoyl-L-alanyl-D-glutamyl-meso-2,6-diaminopimeloyl-D-alanyl-D-alanine => Undecaprenyl-diphospho-N-acetylmuramoyl-L-alanyl-D-glutamyl-meso-2,6-diaminopimeloyl-D-alanyl-D-alanine + UMP  (cytosol)
   Genes: W9G_RS06090

26. UDP-N-acetylglucosamine-N-acetylmuramyl-(pentapeptide)pyrophosphoryl-undecaprenol N-acetylglucosamine transferase, EC 2.4.1.227
   UDP-N-acetyl-alpha-D-glucosamine(2-) + Undecaprenyl-diphospho-N-acetylmuramoyl-L-alanyl-D-glutamyl-meso-2,6-diaminopimeloyl-D-alanyl-D-alanine => H+ + Undecaprenyl-diphospho-N-acetylmuramoyl-(N-acetylglucosamine)-L-ala-D-glu-meso-2,6-diaminopimeloyl-D-ala-D-ala + UDP  (cytosol)
   Genes: W9G_RS05360

27. glutamine synthetase (uaagmda), EC 6.3.1.2
   ATP + Ammonium + Undecaprenyl-diphospho-N-acetylmuramoyl-(N-acetylglucosamine)-L-ala-D-glu-meso-2,6-diaminopimeloyl-D-ala-D-ala => ADP + H+ + phosphate + Undecaprenyl-diphospho-N-acetylmuramoyl-(N-acetylglucosamine)-L-alanyl-D-glutaminyl-meso-2,6-diaminopimeloyl-D-alanyl-D-alanine  (cytosol)
   Genes: W9G_RS10565

28. Peptidoglycan subunit synthesis
   Peptidoglycan polymer (n-1 subunits) + H+ + Undecaprenyl-diphospho-N-acetylmuramoyl-(N-acetylglucosamine)-L-ala-D-glu-meso-2,6-diaminopimeloyl-D-ala-D-ala => Peptidoglycan polymer (n subunits) + CO2 + Undecaprenyl diphosphate  (cytosol)
   Genes: W9G_RS10920 or W9G_RS06105

29. undecaprenyl-diphosphatase, EC 3.6.1.27
   H2O + Undecaprenyl diphosphate => H+ + phosphate + Undecaprenyl phosphate  (cytosol)
   Genes: W9G_RS08075

30. phospho-N-acetylmuramoyl-pentapeptide-transferase (gamma-glutamate), EC 2.7.8.13
   UDP-N-acetylmuramoyl-L-alanyl-gamma-D-glutamyl-L-lysyl-D-alanyl-D-alanine + Undecaprenyl phosphate => Undecaprenyl-diphospho-N-acetylmuramoyl-L-alanyl-gamma-D-glutamyl-L-lysyl-D-alanyl-D-alanine + UMP  (cytosol)
   Genes: W9G_RS06090

31. UDP-N-acetylglucosamine-N-acetylmuramyl-(pentapeptide)pyrophosphoryl-undecaprenol N-acetylglucosamine transferase, EC 2.4.1.227
   Undecaprenyl-diphospho-N-acetylmuramoyl-L-alanyl-gamma-D-glutamyl-L-lysyl-D-alanyl-D-alanine + UDP-N-acetyl-alpha-D-glucosamine(2-) => H+ + Undecaprenyl-diphospho-N-acetylmuramoyl-(N-acetylglucosamine)-L-alanyl-gamma-D-glutamyl-L-lysyl-D-alanyl-D-alanine + UDP  (cytosol)
   Genes: W9G_RS05360

32. glutamine synthetase (uaaGgla), EC 6.3.1.2
   ATP + Ammonium + Undecaprenyl-diphospho-N-acetylmuramoyl-(N-acetylglucosamine)-L-alanyl-gamma-D-glutamyl-L-lysyl-D-alanyl-D-alanine => ADP + H+ + phosphate + Undecaprenyl-diphospho-N-acetylmuramoyl-(N-acetylglucosamine)-L-alanyl-D-isoglutaminyl-L-lysyl-D-alanyl-D-alanine  (cytosol)
   Genes: W9G_RS10565

33. Undecaprenyl diphosphate synthase, EC 2.5.1.31
   Farnesyl diphosphate + 8 Isopentenyl diphosphate => 8 Diphosphate + Undecaprenyl diphosphate  (cytosol)
   Genes: W9G_RS12700

34. URFGTT, EC 2.1.1.-
   2-Octaprenyl-6-methoxy-1,4-benzoquinone + S-Adenosyl-L-methionine => 2-Octaprenyl-3-methyl-6-methoxy-1,4-benzoquinone + S-Adenosyl-L-homocysteine + H+  (cytosol)
   Genes: 1168588.3.3517_13.peg

Subsystem: Cell wall biosynthesis